One subsystem of blankName (saracardoso/Metabolic_Models), a genome-scale metabolic model of Homo sapiens: 8 reactions and 9 genes.

reaction | equation | compartment | EC | gene rule | PMID
Phosphatidylinositol-3,4-Bisphosphate 4-Phosphatase | H2O + phosphatidylinositol-4,5-bisphosphate <-> 1-phosphatidyl-1D-myo-inositol-5-phosphate + Pi | nucleus | 3.1.3.66 | - | 11756679, 7556092, 7567999, 9295334, 9356448
Phosphatidylinositol-3,4,5-Trisphosphate 3-Phosphatase | 1-phosphatidyl-1D-myo-inositol-5-phosphate + H2O -> PI pool + Pi | nucleus | 3.1.3.67 | - | 7556092, 9367831 Closed in the default model.
Phospholipase D | H2O + PI pool -> H+ + inositol + phosphatidate-LD-PI pool | cytosol | 3.1.4.4 | PLD2 | 3135804 Closed in the default model.
Phospholipase D | H2O + PI pool -> H+ + inositol + phosphatidate-LD-PI pool | endoplasmic reticulum | 3.1.4.4 | PLD1 | 3135804
Phosphatidylinositol-3,4-Bisphosphate 4-Phosphatase | H2O + phosphatidylinositol-4,5-bisphosphate <-> Pi + 1-phosphatidyl-1D-myo-inositol-5-phosphate | mitochondria | 3.1.3.66 | OXSM | 11756679, 7556092, 7567999, 9295334, 9356448
1-Phosphatidylinositol 4-Kinase | ATP + 1-phosphatidyl-1D-myo-inositol-5-phosphate -> ADP + H+ + phosphatidylinositol-4,5-bisphosphate | mitochondria | 2.7.1.67 | PI4KB or PI4KA | 10358929, 11493657, 7961848, 9211928
1-Phosphatidylinositol-4-Phosphate 5-Kinase | ATP + phosphatidylinositol-3,5-bisphosphate -> ADP + H+ + phosphatidylinositol-3,4,5-trisphosphate | endoplasmic reticulum | 2.7.1.68 | PIP4K2A or PIP4K2C or PIP4K2B | 10231032, 10358929, 11493657, 9211928
Phosphatidylinositol-3,4,5-Trisphosphate 3-Phosphatase | H2O + phosphatidylinositol-3,4,5-trisphosphate <-> phosphatidylinositol-3,5-bisphosphate + Pi | endoplasmic reticulum | 3.1.3.67 | TPTE2 | 7556092

Genes: OXSM, PIP4K2A, PIP4K2C, PIP4K2B, PI4KB, PI4KA, TPTE2, PLD2, PLD1

Subsystem: Phosphatidylinositol phosphate metabolism